E. coli iJR904 (bioasp/meneco-pp): Transport, Outer Membrane
Organism: an organism or community that the file does not name
19 reactions.
The model file names no subsystems; reactions are grouped by the subsystem or pathway that their identifiers have in BiGG, VMH, KEGG or MetaCyc, so a group may be only a fragment of its pathway.

1. 1,4-alpha-D-glucan transport via diffusion (extracellular to periplasm) irreversible (14GLUCANtexi), EC 2.4.1.161
   1,4-alpha-D-glucan [extraorganism] -> 1,4-alpha-D-glucan [periplasm]

2. Adenosylcobalimin transport via ton system (extermal) (ADOCBLtonex)
   Adenosylcobalamin [extraorganism] + H+ [periplasm] -> H+ [cytosol] + Adenosylcobalamin [periplasm]

3. Aerobactin secretion (to extracellular) (ARBTNtex)
   Aerobactin minus Fe3 [periplasm] + H+ [periplasm] -> H+ [cytosol] + Aerobactin minus Fe3 [extraorganism]

4. Aerobactin transport via ton system (extracellular) (ARBTNtonex)
   arbtn-fe3 [extraorganism] + H+ [periplasm] -> H+ [cytosol] + arbtn-fe3 [periplasm]

5. Cobinamide transport via ton system (extermal) (CBItonex)
   Cobinamide [extraorganism] + H+ [periplasm] -> H+ [cytosol] + Cobinamide [periplasm]

6. Coprogen transport via ton system (extracellular) (CPGNtonex)
   Coprogen [extraorganism] + H+ [periplasm] -> H+ [cytosol] + Coprogen [periplasm]

7. Copper transport out via proton antiport (CUt3)
   Cu+ [cytosol] + H+ [extraorganism] -> H+ [cytosol] + Cu+ [extraorganism]

8. Deoxyadenosine transport via diffusion (extracellular to periplasm) (DADNtex)
   dad-2 [extraorganism] <-> dad-2 [periplasm]

9. Deoxycytidine transport via diffusion (extracellular to periplasm) (DCYTtex)
   Deoxycytidine [extraorganism] <-> Deoxycytidine [periplasm]

10. Ferric-dicitrate transport via ton system (extracellular) (FE3DCITtonex)
   Fe(III)dicitrate [extraorganism] + H+ [periplasm] -> Fe(III)dicitrate [periplasm] + H+ [cytosol]

11. Ferrichrome transport via ton system (extracellular) (FECRMtonex)
   Ferrichrome [extraorganism] + H+ [periplasm] -> H+ [cytosol] + Ferrichrome [periplasm]

12. Fe-enterobactin transport via ton system (extracellular) (FEENTERtonex)
   Fe-enterobactin [extraorganism] + H+ [periplasm] -> H+ [cytosol] + Fe-enterobactin [periplasm]

13. Guanine transport via diffusion (extracellular to periplasm) (GUAtex)
   Guanine [extraorganism] <-> Guanine [periplasm]

14. Inosine transport via diffusion (extracellular to periplasm) (INStex)
   Inosine [extraorganism] <-> Inosine [periplasm]

15. Maltohexaose transport via diffusion (extracellular to periplasm) irreversible (MALTHXtexi)
   Maltohexaose [extraorganism] -> Maltohexaose [periplasm]

16. Maltotriose transport via diffusion (extracellular to periplasm) irreversible (MALTTRtexi)
   Maltotriose C18H32O16 [extraorganism] -> Maltotriose C18H32O16 [periplasm]

17. MaltotetraoseMaltotriose transport via diffusion (extracellular to periplasm) irreversible (MALTTTRtexi)
   Maltotetraose [extraorganism] -> Maltotetraose [periplasm]

18. Tetradecenoate transport via facilitated irreversible diffusion (extracellular to periplasm) (TTDCEAtexi)
   Tetradecenoate (n-C14:1) [extraorganism] -> Tetradecenoate (n-C14:1) [periplasm]

19. Uridine transport via diffusion (extracellular to periplasm) (URItex)
   Uridine [extraorganism] <-> Uridine [periplasm]